A KEGG organism pathway
Organism: Chitinophaga horti (Prokaryotes > Bacteria > Bacteroidota > Chitinophaga)
Genes are placed on KEGG's reference pathway by orthology. The organism may not use every step.
Only part of this genome's gene assignments is listed here.

## Reaction sequence 1
Step 1: D-Ribulose 5-phosphate => D-Arabinose 5-phosphate. D-Arabinose 5-phosphate <=> D-Ribulose 5-phosphate (R01530, EC 5.3.1.13). Catalysed by arabinose-5-phosphate isomerase: MKQ68_22335.
Step 2: D-Arabinose 5-phosphate => 3-Deoxy-D-manno-octulosonate 8-phosphate. 3-Deoxy-D-manno-octulosonate 8-phosphate + Orthophosphate <=> Phosphoenolpyruvate + D-Arabinose 5-phosphate + H2O (R03254, EC 2.5.1.55). Catalysed by 2-dehydro-3-deoxyphosphooctonate aldolase (KDO 8-P synthase): kdsA (MKQ68_15485).
Step 3: 3-Deoxy-D-manno-octulosonate 8-phosphate => 3-Deoxy-D-manno-octulosonate. 3-Deoxy-D-manno-octulosonate 8-phosphate + H2O <=> 3-Deoxy-D-manno-octulosonate + Orthophosphate (R03350, EC 3.1.3.45). Catalysed by 3-deoxy-D-manno-octulosonate 8-phosphate phosphatase (KDO 8-P phosphatase): MKQ68_15805.
Step 4: 3-Deoxy-D-manno-octulosonate => CMP-3-deoxy-D-manno-octulosonate. CTP + 3-Deoxy-D-manno-octulosonate <=> Diphosphate + CMP-3-deoxy-D-manno-octulosonate (R03351, EC 2.7.7.38). Catalysed by 3-deoxy-manno-octulosonate cytidylyltransferase (CMP-KDO synthetase): kdsB (MKQ68_22120).

## Reaction sequence 2
Step 1: D-Glucose 1-phosphate => dTDP-glucose. dTTP + D-Glucose 1-phosphate <=> Diphosphate + dTDP-glucose (R02328, EC 2.7.7.24). Catalysed by glucose-1-phosphate thymidylyltransferase: MKQ68_18640, rfbA (MKQ68_24480).
Step 2: dTDP-glucose => dTDP-4-oxo-6-deoxy-D-glucose. dTDP-glucose <=> dTDP-4-oxo-6-deoxy-D-glucose + H2O (R06513, EC 4.2.1.46). Catalysed by dTDP-glucose 4,6-dehydratase: rfbB (MKQ68_00560), MKQ68_00565.
Step 3: dTDP-4-oxo-6-deoxy-D-glucose <=> dTDP-4-dehydro-beta-L-rhamnose (R06514, EC 5.1.3.13). Catalysed by dTDP-4-dehydrorhamnose 3,5-epimerase: rfbC (MKQ68_00555).
Step 4: dTDP-4-dehydro-beta-L-rhamnose => dTDP-L-rhamnose. dTDP-L-rhamnose + NADP+ <=> dTDP-4-dehydro-beta-L-rhamnose + NADPH + H+ (R02777, EC 1.1.1.133). Catalysed by dTDP-4-dehydrorhamnose reductase: rfbD (MKQ68_00550), MKQ68_14600.

## Reaction sequence 3
Step 1: D-Fructose 6-phosphate <=> D-Mannose 6-phosphate. D-Mannose 6-phosphate <=> D-Fructose 6-phosphate (R00772, EC 5.3.1.8). Catalysed by mannose-6-phosphate isomerase: manA (MKQ68_08305).
Step 2: D-Mannose 6-phosphate <=> D-Mannose 1-phosphate (R01818, EC 5.4.2.8). Catalysed by phosphomannomutase: glmM (MKQ68_02005).
Step 3: D-Mannose 1-phosphate => GDP-mannose. GTP + D-Mannose 1-phosphate <=> Diphosphate + GDP-mannose (R00885, EC 2.7.7.13). Catalysed by mannose-1-phosphate guanylyltransferase: MKQ68_22330.

## Reaction sequence 4
Step 1: GDP-mannose => GDP-4-dehydro-6-deoxy-D-mannose. GDP-mannose <=> GDP-4-dehydro-6-deoxy-D-mannose + H2O (R00888, EC 4.2.1.47). Catalysed by GDPmannose 4,6-dehydratase: gmd (MKQ68_19945).
Step 2: GDP-4-dehydro-6-deoxy-D-mannose => GDP-L-fucose. GDP-L-fucose + NADP+ <=> GDP-4-dehydro-6-deoxy-D-mannose + NADPH + H+ (R05692, EC 1.1.1.271). Catalysed by GDP-L-fucose synthase: MKQ68_19950.

## Reaction sequence 5 (genes listed for only part of it)
Step 1: D-Fructose 6-phosphate => D-Glucosamine 6-phosphate. L-Glutamine + D-Fructose 6-phosphate <=> L-Glutamate + D-Glucosamine 6-phosphate (R00768, EC 2.6.1.16). Catalysed by glutamine---fructose-6-phosphate transaminase (isomerizing): glmS (MKQ68_15595).
Step 2: D-Glucosamine 6-phosphate => alpha-D-Glucosamine 1-phosphate. Reaction R02060.
Step 3: alpha-D-Glucosamine 1-phosphate => N-Acetyl-alpha-D-glucosamine 1-phosphate. Reaction R05332.
Step 4: N-Acetyl-alpha-D-glucosamine 1-phosphate => UDP-N-acetyl-alpha-D-glucosamine. Reaction R00416.
Step 5: UDP-N-acetyl-alpha-D-glucosamine => UDP-N-acetyl-3-(1-carboxyvinyl)-D-glucosamine. Phosphoenolpyruvate + UDP-N-acetyl-alpha-D-glucosamine <=> UDP-N-acetyl-3-(1-carboxyvinyl)-D-glucosamine + Orthophosphate (R00660, EC 2.5.1.7). Catalysed by UDP-N-acetylglucosamine 1-carboxyvinyltransferase: murA (MKQ68_20765).
Step 6: UDP-N-acetyl-3-(1-carboxyvinyl)-D-glucosamine => UDP-N-acetylmuramate. UDP-N-acetylmuramate + NAD+ <=> UDP-N-acetyl-3-(1-carboxyvinyl)-D-glucosamine + NADH + H+ (R03191, EC 1.3.1.98). Catalysed by UDP-N-acetylmuramate dehydrogenase: murB (MKQ68_16130). Alternatively: UDP-N-acetylmuramate + NADP+ <=> UDP-N-acetyl-3-(1-carboxyvinyl)-D-glucosamine + NADPH + H+ (R03192, EC 1.3.1.98). Catalysed by UDP-N-acetylmuramate dehydrogenase: murB.

## Reaction sequence 6 (genes listed for only part of it)
Step 1: UDP-N-acetyl-alpha-D-glucosamine => UDP-N-acetyl-2-amino-2-deoxy-D-glucuronate. UDP-N-acetyl-alpha-D-glucosamine + 2 NAD+ + H2O <=> UDP-N-acetyl-2-amino-2-deoxy-D-glucuronate + 2 NADH + 2 H+ (R00421, EC 1.1.1.136). Catalysed by UDP-N-acetyl-D-glucosamine/UDP-N-acetyl-D-galactosamine dehydrogenase: MKQ68_20340.
Step 2: UDP-N-acetyl-2-amino-2-deoxy-D-glucuronate => UDP-2-acetamido-2-deoxy-alpha-D-ribo-hex-3-uluronate. UDP-N-acetyl-2-amino-2-deoxy-D-glucuronate + NAD+ <=> UDP-2-acetamido-2-deoxy-alpha-D-ribo-hex-3-uluronate + NADH + H+ (R10140, EC 1.1.1.335). Catalysed by UDP-N-acetyl-2-amino-2-deoxyglucuronate dehydrogenase: MKQ68_20320.
Step 3: UDP-2-acetamido-2-deoxy-alpha-D-ribo-hex-3-uluronate => UDP-2-acetamido-3-amino-2,3-dideoxy-alpha-D-glucuronate. UDP-2-acetamido-2-deoxy-alpha-D-ribo-hex-3-uluronate + L-Glutamate <=> UDP-2-acetamido-3-amino-2,3-dideoxy-alpha-D-glucuronate + 2-Oxoglutarate (R10141, EC 2.6.1.98). Catalysed by UDP-2-acetamido-2-deoxy-ribo-hexuluronate aminotransferase: MKQ68_00575, MKQ68_20335.
Step 4: UDP-2-acetamido-3-amino-2,3-dideoxy-alpha-D-glucuronate => UDP-2,3-diacetamido-2,3-dideoxy-alpha-D-glucuronate. Acetyl-CoA + UDP-2-acetamido-3-amino-2,3-dideoxy-alpha-D-glucuronate <=> CoA + UDP-2,3-diacetamido-2,3-dideoxy-alpha-D-glucuronate (R10100, EC 2.3.1.201). Catalysed by UDP-2-acetamido-3-amino-2,3-dideoxy-glucuronate N-acetyltransferase: MKQ68_20330.
Step 5: UDP-2,3-diacetamido-2,3-dideoxy-alpha-D-glucuronate => UDP-2,3-diacetamido-2,3-dideoxy-alpha-D-mannuronate. Reaction R09600.

## Reaction sequence 7 (genes listed for only part of it)
Step 1: Sedoheptulose 7-phosphate => D-glycero-beta-D-manno-Heptose 7-phosphate. Reaction R05645.
Step 2: D-glycero-beta-D-manno-Heptose 7-phosphate => D-glycero-beta-D-manno-Heptose 1,7-bisphosphate. ATP + D-glycero-beta-D-manno-Heptose 7-phosphate <=> ADP + D-glycero-beta-D-manno-Heptose 1,7-bisphosphate (R05646, EC 2.7.1.167). Catalysed by D-beta-D-heptose 7-phosphate kinase / D-beta-D-heptose 1-phosphate adenosyltransferase: rfaE2 (MKQ68_03175).
Step 3: D-glycero-beta-D-manno-Heptose 1,7-bisphosphate => D-glycero-beta-D-manno-Heptose 1-phosphate. D-glycero-beta-D-manno-Heptose 1,7-bisphosphate + H2O <=> D-glycero-beta-D-manno-Heptose 1-phosphate + Orthophosphate (R05647, EC 3.1.3.82). Catalysed by D-glycero-D-manno-heptose 1,7-bisphosphate phosphatase: MKQ68_03180.
Step 4: D-glycero-beta-D-manno-Heptose 1-phosphate => ADP-D-glycero-beta-D-manno-heptose. ATP + D-glycero-beta-D-manno-Heptose 1-phosphate <=> Diphosphate + ADP-D-glycero-beta-D-manno-heptose (R05644, EC 2.7.7.70). Catalysed by D-beta-D-heptose 7-phosphate kinase / D-beta-D-heptose 1-phosphate adenosyltransferase: rfaE2.
Step 5: ADP-D-glycero-beta-D-manno-heptose => ADP-L-glycero-beta-D-manno-heptose. Reaction R05176.

## Reaction sequence 8 (genes listed for only part of it)
Step 1: alpha-D-Glucose => alpha-D-Glucose 6-phosphate. ATP + alpha-D-Glucose <=> ADP + alpha-D-Glucose 6-phosphate (R01786, EC 2.7.1.2). Catalysed by glucokinase: MKQ68_16065. Alternatively: Polyphosphate + alpha-D-Glucose <=> Polyphosphate + alpha-D-Glucose 6-phosphate (R02189, EC 2.7.1.63). Catalysed by polyphosphate glucokinase: MKQ68_05545.
Step 2: alpha-D-Glucose 6-phosphate => D-Glucose 1-phosphate. D-Glucose 1-phosphate <=> alpha-D-Glucose 6-phosphate (R00959, EC 5.4.2.2). Catalysed by phosphoglucomutase: MKQ68_13245.
Step 3: D-Glucose 1-phosphate => UDP-glucose. Reaction R00289.

## Further reactions
* D-glycero-alpha-D-manno-Heptose 1,7-bisphosphate => D-glycero-alpha-D-manno-Heptose 1-phosphate. D-glycero-alpha-D-manno-Heptose 1,7-bisphosphate + H2O <=> D-glycero-alpha-D-manno-Heptose 1-phosphate + Orthophosphate (R09771, EC 3.1.3.83). Catalysed by D-glycero-D-manno-heptose 1,7-bisphosphate phosphatase: MKQ68_03180.
* UDP-N-acetyl-D-galactosamine => UDP-N-acetyl-D-galactosaminuronic acid. UDP-N-acetyl-D-galactosamine + 2 NAD+ + H2O <=> UDP-N-acetyl-D-galactosaminuronic acid + 2 NADH + 2 H+ (R06894, EC 1.1.1.-). Catalysed by UDP-N-acetyl-D-glucosamine/UDP-N-acetyl-D-galactosamine dehydrogenase: MKQ68_20340.
* 1,6-Anhydro-N-acetyl-beta-muramate => N-Acetylmuramic acid 6-phosphate. ATP + 1,6-Anhydro-N-acetyl-beta-muramate + H2O <=> ADP + N-Acetylmuramic acid 6-phosphate (R12755, EC 2.7.1.170). Catalysed by anhydro-N-acetylmuramic acid kinase: MKQ68_19500.
* UDP-glucose => UDP-glucuronate. UDP-glucose + H2O + 2 NAD+ <=> UDP-glucuronate + 2 NADH + 2 H+ (R00286, EC 1.1.1.22). Catalysed by UDPglucose 6-dehydrogenase: MKQ68_00570.
* alpha-D-Galactose => alpha-D-Galactose 1-phosphate. ATP + alpha-D-Galactose <=> ADP + alpha-D-Galactose 1-phosphate (R01092, EC 2.7.1.6). Catalysed by galactokinase: galK (MKQ68_16050).
* UDP-glucose <=> UDP-alpha-D-galactose (R00291, EC 5.1.3.2). Catalysed by UDP-glucose 4-epimerase: MKQ68_08995, galE (MKQ68_24475).
* D-Glucose 1-phosphate => ADP-glucose. ATP + D-Glucose 1-phosphate <=> Diphosphate + ADP-glucose (R00948, EC 2.7.7.27). Catalysed by glucose-1-phosphate adenylyltransferase: MKQ68_06205.
* alpha-D-Glucose 6-phosphate <=> D-Fructose 6-phosphate (R13199, EC 5.3.1.9). Catalysed by glucose-6-phosphate isomerase: pgi (MKQ68_08215).

Name of this pathway: Biosynthesis of nucleotide sugars - Chitinophaga horti
KEGG pathway chor01250
Class: Pathway map

## Modules complete in this genome
* CMP-KDO biosynthesis, ribulose-5P => CMP-KDO (M00063)
* dTDP-L-Rha biosynthesis, Glc-1P => dTDP-L-Rha (M00793)
* GDP-L-Fuc biosynthesis, GDP-Man => GDP-L-Fuc (M01016)
* GDP-Man biosynthesis, Fru-6P => GDP-Man (M01000)
